NAD metabolism in Akkermansia muciniphila ATCC BAA-835
Subsystem of Akkermansia (TobyL98/RP2_gutFBA), a genome-scale metabolic model of Akkermansia muciniphila ATCC BAA-835. It holds 15 reactions and 10 genes.

1. L-aspartate oxidase, EC 1.4.3.16, 1.4.3.2
   H2O + L-aspartate(1-) + O2 -> Ammonium + Hydrogen peroxide + Oxaloacetate  (cytosol)
   Genes: 349741.23.peg.1273

2. L-aspartate oxidase, EC 1.5.99
   Fumarate + L-aspartate(1-) -> H+ + Iminoaspartate + Succinate  (cytosol)

3. quinolinate synthase, EC 2.5.1.72
   Dihydroxyacetone phosphate + Iminoaspartate -> 2 H2O + phosphate + quinolinate(2-)  (cytosol)
   Genes: 349741.23.peg.2559

4. nicotinate-nucleotide diphosphorylase (carboxylating), EC 2.4.2.19
   2 H+ + 5-Phospho-alpha-D-ribose 1-diphosphate + quinolinate(2-) -> CO2 + Diphosphate + Nicotinate D-ribonucleotide  (cytosol)
   Genes: 349741.23.peg.1491

5. nicotinate-nucleotide adenylyltransferase, EC 2.7.7.1, 2.7.7.18
   H+ + ATP + Nicotinate D-ribonucleotide -> Diphosphate + Deamino-NAD+  (cytosol)
   Genes: 349741.23.peg.452

6. NAD synthase (nh3), EC 6.3.1.5, 6.3.5.1
   ATP + Ammonium + Deamino-NAD+ -> H+ + AMP + Diphosphate + NAD+  (cytosol)
   Genes: 349741.23.peg.721 or 349741.23.peg.194

7. NAD synthase (glutamine-hydrolysing), EC 6.3.5.1
   H2O + ATP + L-glutamine + Deamino-NAD+ -> H+ + L-glutamate(1-) + AMP + Diphosphate + NAD+  (cytosol)
   Genes: 349741.23.peg.721 or 349741.23.peg.194

8. Nicotinate-nucleotide dimethylbenzimidazole phosphoribosyltransferase, EC 2.4.2.21
   Nicotinate D-ribonucleotide + 5,6-Dimethylbenzimidazole -> H+ + Nicotinate + N1-(5-Phospho-alpha-D-ribosyl)-5,6-dimethylbenzimidazole  (cytosol)
   Genes: 349741.23.peg.1989

9. Nicotinate D-ribonucleotide phosphohydrolase, EC 3.1.3.-, 3.1.3.5
   H2O + Nicotinate D-ribonucleotide -> phosphate + Nicotinate D-ribonucleoside  (cytosol)
   Genes: 349741.23.peg.1094

10. L-aspartate oxidase, EC 1.4.3.16
   L-aspartate(1-) + O2 -> H+ + Hydrogen peroxide + Iminoaspartate  (cytosol)
   Genes: 349741.23.peg.1273

11. L-aspartate oxidase
   L-aspartate(1-) + FMN -> H+ + Iminoaspartate + Reduced FMN  (cytosol)
   Genes: 349741.23.peg.1219

12. NAD kinase, EC 2.7.1.23
   ATP + NAD+ -> NADP+ + H+ + ADP  (cytosol)
   Genes: 349741.23.peg.1096

13. NAD kinase (dTTP), EC 2.7.1.23
   NAD+ + dTTP -> NADP+ + H+ + dTDP  (cytosol)
   Genes: 349741.23.peg.1096

14. NAD nucleosidase, EC 3.2.2.5, 3.2.2.6, 3.5.1.-
   H2O + NAD+ -> H+ + ADPribose + Nicotinamide  (cytosol)

15. nicotinamidase, EC 3.5.1.19
   H2O + Nicotinamide -> Ammonium + Nicotinate  (cytosol)